Lactobacillus curvatus strain MRS6 (Tjmoutinho/Lactobacillus): Glycerophospholipid metabolism
Organism: Latilactobacillus curvatus
9 reactions and 8 genes.
The model file names no subsystems; reactions are grouped by the subsystem or pathway that their identifiers have in BiGG, VMH, KEGG or MetaCyc, so a group may be only a fragment of its pathway.

- H2O + Glycerophosphocholine -> H+ + Glycerol-3-phosphate + Choline in the cytosol. sn-Glycero-3-phosphocholine glycerophosphohydrolase (EC 3.1.4.2, 3.1.4.46), encoded by 28038__SBML_DOT1SBML_DOT__peg_._1490 or 28038__SBML_DOT1SBML_DOT__peg_._1833.
- NADP + Glycerol-3-phosphate <-> NADPH + H+ + Glycerone-phosphate in the cytosol. sn-Glycerol-3-phosphate:NADP+ 2-oxidoreductase (EC 1.1.1.94), encoded by 28038__SBML_DOT1SBML_DOT__peg_._1542 or 28038__SBML_DOT1SBML_DOT__peg_._1542.
- NAD + Glycerol-3-phosphate <-> NADH + H+ + Glycerone-phosphate in the cytosol. sn-Glycerol-3-phosphate:NAD+ 2-oxidoreductase (EC 1.1.1.8, 1.1.1.94), encoded by 28038__SBML_DOT1SBML_DOT__peg_._1542 or 28038__SBML_DOT1SBML_DOT__peg_._1542.
- FAD + H+ + Glycerol-3-phosphate <-> Glycerone-phosphate + FADH2 in the cytosol. sn-Glycerol-3-phosphate:(acceptor) 2-oxidoreductase (EC 1.1.5.3, 1.1.99.5), encoded by 28038__SBML_DOT1SBML_DOT__peg_._1440.
- H2O + Glycerophosphoethanolamine <-> H+ + Glycerol-3-phosphate + Aminoethanol in the cytosol. sn-Glycero-3-phosphoethanolamine glycerophosphohydrolase (EC 3.1.4.2, 3.1.4.46), encoded by 28038__SBML_DOT1SBML_DOT__peg_._1490 or 28038__SBML_DOT1SBML_DOT__peg_._1833.
- CTP + Glycerol-3-phosphate -> PPi + CDPglycerol in the cytosol. CTP:sn-glycerol-3-phosphate cytidylyltransferase (EC 2.7.7.39), no gene assigned.
- Aminoethanol <-> NH3 + Acetaldehyde in the cytosol. ethanolamine ammonia-lyase (acetaldehyde-forming) (EC 4.3.1.7), encoded by 28038__SBML_DOT1SBML_DOT__peg_._1436 or 28038__SBML_DOT1SBML_DOT__peg_._467.
- ATP + Choline <-> ADP + H+ + Phosphocholine in the cytosol. ATP:choline phosphotransferase (EC 2.7.1.32), encoded by 28038__SBML_DOT1SBML_DOT__peg_._1100.
- CTP + Phosphoethanolamine <-> PPi + CDPethanolamine in the cytosol. CTP:ethanolamine-phosphate cytidylyltransferase (EC 2.7.7.14), encoded by 28038__SBML_DOT1SBML_DOT__peg_._628.